Glycerophospholipid metabolism in Bacteroidales bacterium UBA1458
Subsystem of 1950410.0 (lanl/friendlyNets), a genome-scale metabolic model of Bacteroidales bacterium UBA1458. It holds 3 reactions and 2 genes.
The model file names no subsystems; reactions are grouped by the subsystem or pathway that their identifiers have in BiGG, VMH, KEGG or MetaCyc, so a group may be only a fragment of its pathway.

reaction | equation | compartment | EC | gene rule | PMID
rxn00612_c0: sn-Glycerol-3-phosphate:NADP+ 2-oxidoreductase | NADP + Glycerol-3-phosphate <=> NADPH + H+ + Glycerone-phosphate | cytosol | 1.1.1.94 | MDA3822087.1 | -
rxn00611_c0: sn-Glycerol-3-phosphate:NAD+ 2-oxidoreductase | NAD + Glycerol-3-phosphate <=> NADH + H+ + Glycerone-phosphate | cytosol | 1.1.1.8, 1.1.1.94 | MDA3822087.1 | -
rxn00616_c0: sn-Glycerol-3-phosphate:(acceptor) 2-oxidoreductase | FAD + H+ + Glycerol-3-phosphate <=> Glycerone-phosphate + FADH2 | cytosol | 1.1.5.3, 1.1.99.5 | MDA3821219.1 | -

Genes: MDA3822087.1, MDA3821219.1